Transport, Outer Membrane in an organism or community that the file does not name
Subsystem of NT5001 (franciscozorrilla/melanie_screen_GEMs), a genome-scale metabolic model of an organism or community that the file does not name. It holds 24 reactions and 14 genes.
The model file names no subsystems; reactions are grouped by the subsystem or pathway that their identifiers have in BiGG, VMH, KEGG or MetaCyc, so a group may be only a fragment of its pathway.

- 1,4-alpha-D-glucan [extracellular space] -> 1,4-alpha-D-glucan [periplasm]. 1,4-alpha-D-glucan transport via diffusion (extracellular to periplasm) irreversible (EC 2.4.1.161), no gene assigned.
- 3-Methylbutanoic acid [extracellular space] <-> 3-Methylbutanoic acid [periplasm]. 3-methylbutanoic acid transport via diffusion (extracellular to periplasm), encoded by NZ_AP025240_1_3421.
- Arsenate [extracellular space] <-> Arsenate [periplasm]. Arsenate transporter (extracellular to periplasm), encoded by NZ_AP025240_1_3421.
- Butanol [extracellular space] <-> Butanol [periplasm]. Butanol transport via diffusion (extracellular to periplasm), encoded by NZ_AP025240_1_3421.
- Chloramphenicol [periplasm] + H+ [periplasm] -> H+ [cytosol] + Chloramphenicol [extracellular space]. Chloramphenicol transport via TolC system, encoded by (NZ_AP025240_1_2802 and NZ_AP025240_1_3712) or (NZ_AP025240_1_3712 and NZ_AP025240_1_3713) or (NZ_AP025240_1_2802 and NZ_AP025240_1_318 and NZ_AP025240_1_3712) or (NZ_AP025240_1_2802 and NZ_AP025240_1_3499 and NZ_AP025240_1_3713) or (NZ_AP025240_1_2802 and NZ_AP025240_1_3712 and NZ_AP025240_1_3713).
- Chromate [extracellular space] <-> Chromate [periplasm]. Cromate transport via diffusion (extracellular to periplasm), encoded by NZ_AP025240_1_3421.
- Deoxyadenosine [extracellular space] <-> Deoxyadenosine [periplasm]. Deoxyadenosine transport via diffusion (extracellular to periplasm), no gene assigned.
- Deoxycytidine [extracellular space] <-> Deoxycytidine [periplasm]. Deoxycytidine transport via diffusion (extracellular to periplasm), no gene assigned.
- Doxorubicin [periplasm] + H+ [periplasm] -> H+ [cytosol] + Doxorubicin [extracellular space]. Doxorubicin transport via TolC system, encoded by (NZ_AP025240_1_2802 and NZ_AP025240_1_3712) or (NZ_AP025240_1_3712 and NZ_AP025240_1_3713) or (NZ_AP025240_1_2802 and NZ_AP025240_1_318 and NZ_AP025240_1_3712) or (NZ_AP025240_1_2802 and NZ_AP025240_1_3499 and NZ_AP025240_1_3713) or (NZ_AP025240_1_2802 and NZ_AP025240_1_3712 and NZ_AP025240_1_3713).
- Deoxyuridine [extracellular space] <-> Deoxyuridine [periplasm]. Deoxyuridine transport via diffusion (extracellular to periplasm), no gene assigned.
- Fe(III)dicitrate [extracellular space] + H+ [periplasm] -> H+ [cytosol] + Fe(III)dicitrate [periplasm]. Ferric-dicitrate transport via ton system (extracellular), encoded by NZ_AP025240_1_1642 or (NZ_AP025240_1_1642 and NZ_AP025240_1_958).
- Fe-enterobactin [extracellular space] + H+ [periplasm] -> H+ [cytosol] + Fe-enterobactin [periplasm]. Fe-enterobactin transport via ton system (extracellular), encoded by NZ_AP025240_1_1642 or (NZ_AP025240_1_1493 and NZ_AP025240_1_1642) or (NZ_AP025240_1_1642 and NZ_AP025240_1_2683).
- Fusidic acid [periplasm] + H+ [periplasm] -> H+ [cytosol] + Fusidic acid [extracellular space]. Fusidic acid transport via TolC system, encoded by (NZ_AP025240_1_2802 and NZ_AP025240_1_3712) or (NZ_AP025240_1_3712 and NZ_AP025240_1_3713) or (NZ_AP025240_1_2802 and NZ_AP025240_1_318 and NZ_AP025240_1_3712) or (NZ_AP025240_1_2802 and NZ_AP025240_1_3499 and NZ_AP025240_1_3713) or (NZ_AP025240_1_2802 and NZ_AP025240_1_3712 and NZ_AP025240_1_3713).
- Guanine [extracellular space] <-> Guanine [periplasm]. Guanine transport via diffusion (extracellular to periplasm), encoded by NZ_AP025240_1_3421.
- 4-Hydroxyphenylacetate [extracellular space] <-> 4-Hydroxyphenylacetate [periplasm]. 4-hydroxyphenylacetate transport via diffusion (extracellular to periplasm), encoded by NZ_AP025240_1_2281.
- Isobutyrate [extracellular space] <-> Isobutyrate [periplasm]. Isobutyrate transport via diffusion (extracellular to periplasm), encoded by NZ_AP025240_1_3421.
- H+ [periplasm] + Minocycline [periplasm] -> H+ [cytosol] + Minocycline [extracellular space]. Minocycline transport via TolC system, encoded by (NZ_AP025240_1_2802 and NZ_AP025240_1_3712) or (NZ_AP025240_1_3712 and NZ_AP025240_1_3713) or (NZ_AP025240_1_2802 and NZ_AP025240_1_318 and NZ_AP025240_1_3712) or (NZ_AP025240_1_2802 and NZ_AP025240_1_3499 and NZ_AP025240_1_3713) or (NZ_AP025240_1_2802 and NZ_AP025240_1_3712 and NZ_AP025240_1_3713).
- H+ [periplasm] + Salmochelin-S4-Fe-III [extracellular space] -> H+ [cytosol] + Salmochelin-S4-Fe-III [periplasm]. Salmochelin S4 Fe III transport via ton system extracellular, encoded by NZ_AP025240_1_2683 or (NZ_AP025240_1_1642 and NZ_AP025240_1_2097) or (NZ_AP025240_1_1642 and NZ_AP025240_1_2121) or (NZ_AP025240_1_1642 and NZ_AP025240_1_2683) or (NZ_AP025240_1_1642 and NZ_AP025240_1_3227).
- Toluene [extracellular space] <-> Toluene [periplasm]. Toluene  outer membrane porin transport, encoded by NZ_AP025240_1_3421.
- H+ [periplasm] + Tetracycline [periplasm] -> H+ [cytosol] + Tetracycline [extracellular space]. Tetracycline transport via TolC system, encoded by (NZ_AP025240_1_2802 and NZ_AP025240_1_3712) or (NZ_AP025240_1_3712 and NZ_AP025240_1_3713) or (NZ_AP025240_1_2802 and NZ_AP025240_1_318 and NZ_AP025240_1_3712) or (NZ_AP025240_1_2802 and NZ_AP025240_1_3499 and NZ_AP025240_1_3713) or (NZ_AP025240_1_2802 and NZ_AP025240_1_3712 and NZ_AP025240_1_3713).
- Novobiocin [extracellular space] <-> Novobiocin [periplasm]. Novobiocin transport via diffusion (extracellular to periplasm), spontaneous (no gene).
- H+ [periplasm] + Novobiocin [periplasm] -> H+ [cytosol] + Novobiocin [extracellular space]. Novobiocin transport via TolC system, encoded by (NZ_AP025240_1_2802 and NZ_AP025240_1_3712) or (NZ_AP025240_1_3712 and NZ_AP025240_1_3713) or (NZ_AP025240_1_2802 and NZ_AP025240_1_318 and NZ_AP025240_1_3712) or (NZ_AP025240_1_2802 and NZ_AP025240_1_3499 and NZ_AP025240_1_3713) or (NZ_AP025240_1_2802 and NZ_AP025240_1_3712 and NZ_AP025240_1_3713).
- Rifampin [extracellular space] <-> Rifampin [periplasm]. Rifampin transport via diffusion (extracellular to periplasm), spontaneous (no gene).
- H+ [periplasm] + Rifampin [periplasm] -> H+ [cytosol] + Rifampin [extracellular space]. Rifampin transport via TolC system, encoded by (NZ_AP025240_1_2802 and NZ_AP025240_1_3712) or (NZ_AP025240_1_3712 and NZ_AP025240_1_3713) or (NZ_AP025240_1_2802 and NZ_AP025240_1_318 and NZ_AP025240_1_3712) or (NZ_AP025240_1_2802 and NZ_AP025240_1_3499 and NZ_AP025240_1_3713) or (NZ_AP025240_1_2802 and NZ_AP025240_1_3712 and NZ_AP025240_1_3713).

Genes: NZ_AP025240_1_3421, NZ_AP025240_1_2802, NZ_AP025240_1_3712, NZ_AP025240_1_3713, NZ_AP025240_1_318, NZ_AP025240_1_3499, NZ_AP025240_1_1642, NZ_AP025240_1_958, NZ_AP025240_1_1493, NZ_AP025240_1_2683, NZ_AP025240_1_2281, NZ_AP025240_1_2097, NZ_AP025240_1_2121, NZ_AP025240_1_3227